# Cardiolipin Biosynthesis CL(11:0/i-19:0/22:0/22:0) (SMP0615529)

Organism: Rattus norvegicus
Category: Metabolite Pathway / Metabolic
Propagated by homology from SMP0188727

## Summary
Cardiolipin (CL) is an important component of the inner mitochondrial membrane where it constitutes about 20% of the total lipid composition. It is essential for the optimal function of numerous enzymes that are involved in mitochondrial energy metabolism (Wikipedia). Cardiolipin biosynthesis occurs mainly in the mitochondria, but there also exists an alternative synthesis route for CDP-diacylglycerol that takes place in the endoplasmic reticulum. This second route may supplement this pathway. All membrane-localized enzymes are coloured dark green in the image. First, dihydroxyacetone phosphate (or glycerone phosphate) from glycolysis is used by the cytosolic enzyme glycerol-3-phosphate dehydrogenase [NAD(+)] to synthesize sn-glycerol 3-phosphate. Second, the mitochondrial outer membrane enzyme glycerol-3-phosphate acyltransferase esterifies an acyl-group to the sn-1 position of sn-glycerol 3-phosphate to form 1-acyl-sn-glycerol 3-phosphate (lysophosphatidic acid or LPA). Third, the enzyme 1-acyl-sn-glycerol-3-phosphate acyltransferase converts LPA into phosphatidic acid (PA or 1,2-diacyl-sn-glycerol 3-phosphate) by esterifying an acyl-group to the sn-2 position of the glycerol backbone. PA is then transferred to the inner mitochondrial membrane to continue cardiolipin synthesis. Fourth, magnesium-dependent phosphatidate cytidylyltransferase catalyzes the conversion of PA into CDP-diacylglycerol. Fifth, CDP-diacylglycerol--glycerol-3-phosphate 3-phosphatidyltransferase synthesizes phosphatidylglycerophosphate (PGP). Sixth, phosphatidylglycerophosphatase and protein-tyrosine phosphatase dephosphorylates PGP to form phosphatidylglycerol (PG). Last, cardiolipin synthase catalyzes the synthesis of cardiolipin by transferring a phosphatidyl group from a second CDP-diacylglycerol to PG. It requires a divalent metal cation cofactor.

## References
PMID 15057822, PMID 22673903, PMID 15489334, PMID 15632090